Sulfur cycle - Calothrix sp. NIES-3974
KEGG pathway cals01320
Organism: Calothrix sp. NIES-3974 (Prokaryotes > Bacteria > Cyanobacteriota > Calothrix)
Derived from the reference map by orthology, which does not show that the pathway is active here.
Class: Pathway map

## Assimilatory sulfate reduction, sulfate => H2S (module M00176, partly present)
1) Sulfate => Adenylyl sulfate. ATP + Sulfate <=> Diphosphate + Adenylyl sulfate (R00529, EC 2.7.7.4). Catalysed by sulfate adenylyltransferase: sat (NIES3974_00160).
2) Adenylyl sulfate => 3'-Phosphoadenylyl sulfate. Reaction R00509. No gene is listed for this step.
3) 3'-Phosphoadenylyl sulfate => Sulfite. Thioredoxin + 3'-Phosphoadenylyl sulfate <=> Thioredoxin disulfide + Sulfite + Adenosine 3',5'-bisphosphate (R02021, EC 1.8.4.8). Catalysed by phosphoadenosine phosphosulfate reductase: NIES3974_21040.
4) Sulfite => Hydrogen sulfide. Hydrogen sulfide + 6 Oxidized ferredoxin + 3 H2O <=> Sulfite + 6 Reduced ferredoxin + 6 H+ (R00859, EC 1.8.7.1). Catalysed by sulfite reductase (ferredoxin): NIES3974_02000.

## Further reactions
Hydrogen sulfide => L-Cysteine. O-Acetyl-L-serine + Hydrogen sulfide <=> L-Cysteine + Acetate (R00897, EC 2.5.1.47). Catalysed by cysteine synthase: NIES3974_04060, NIES3974_09050, NIES3974_47460.

## Modules complete in this genome
Cysteine biosynthesis, serine => cysteine (M00021)
